Pathway: Phosphotransferase system (PTS) - Shewanella baltica OS155
KEGG pathway sbl02060
Organism: Shewanella baltica OS155 (Prokaryotes > Bacteria > other Gammaproteobacteria > Shewanella)
Genes are placed on KEGG's reference pathway by orthology. The organism may not use every step.
Class: Environmental Information Processing > Membrane transport

Interactions and regulation (reference wiring, genes placed by orthology):
* Sbal_2361 [ptsI] activates Sbal_2360 [ptsH] by phosphorylation.
* Sbal_2360 [ptsH] activates the complex of Sbal_2362 [crr] + Sbal_1444 [ptsG] and Sbal_2362 [crr] by phosphorylation.
* The complex of Sbal_2362 [crr] + Sbal_1444 [ptsG] is linked to D-Glucose 6-phosphate (relation type not given).
* Sbal_2362 [crr] is linked to Maltose 6'-phosphate/D-Glucose 6-phosphate (relation type not given).
* Sbal_2362 [crr] is linked to Arbutin 6-phosphate/Salicin 6-phosphate/6-Phospho-beta-D-glucosyl-(1,4)-D-glucose (relation type not given).
* Sbal_2362 [crr] is linked to N-Acetylmuramic acid 6-phosphate (relation type not given).
* Sbal_2362 [crr] is linked to alpha,alpha'-Trehalose 6-phosphate (relation type not given).
* D-Glucose is linked to the complex of Sbal_2362 [crr] + Sbal_1444 [ptsG] (relation type not given).
* Maltose/D-Glucose is linked to Sbal_2362 [crr] (relation type not given).
* Sbal_1185 [ptsP] activates Sbal_3672 [ptsO] by phosphorylation.
* Sbal_3672 [ptsO] activates Sbal_3670 [ptsN] by phosphorylation.
* Arbutin/Salicin/Cellobiose is linked to Sbal_2362 [crr] (relation type not given).
* Nitrogen is linked to Sbal_3670 [ptsN] (relation type not given).
* alpha,alpha-Trehalose is linked to Sbal_2362 [crr] (relation type not given).
* N-Acetylmuramate is linked to Sbal_2362 [crr] (relation type not given).

Genes:
* Sbal_2361: phosphoenolpyruvate--protein phosphotransferase [K08483; EC 2.7.3.9]
* Sbal_2360: Phosphotransferase system, phosphocarrier protein HPr [K02784]
* Sbal_2362: PTS system, glucose subfamily, IIA subunit [K02777; EC 2.7.1.-]
* Sbal_1444: PTS system, glucose-like IIB subunint [K02779; EC 2.7.1.199]
* Sbal_1185: PTSINtr with GAF domain, PtsP [K08484; EC 2.7.3.9]
* Sbal_3672: Phosphotransferase system, phosphocarrier protein HPr [K08485]
* Sbal_3670: PTS IIA-like nitrogen-regulatory protein PtsN [K02806; EC 2.7.1.-]
